Reactions with no subsystem in Phocaeicola sartorii (part 2 of 2)
Subsystem of 671267.0 (lanl/friendlyNets), a genome-scale metabolic model of Phocaeicola sartorii. It holds 244 reactions and 224 genes.

121. D-alanine-poly(phosphoribitol) ligase (rxn10191_c0), EC 6.1.1.13
   45 ATP + 45 D-Alanine + Prenol-45n teichoic acid => Prenol-45n teichoic acid-alanine substituted + 45 PPi + 45 AMP + 90 H+  (cytosol)
   Genes: EOS08974.1 and EOS08976.1

122. murein D,D-carboxypeptidase (murein5px4p) (periplasm) (rxn08890_c0), EC 3.4.16.4
   two disacharide linked murein units, pentapeptide crosslinked tetrapeptide (A2pm->D-ala) (middle of chain) + H2O <=> D-Alanine + two disacharide linked murein units, tetrapeptide corsslinked tetrapeptide (A2pm->D-ala) (middle of chain)  (cytosol)
   Genes: EOS16647.1

123. murein D,D-endopeptidase (murein4px4p) (periplasm) (rxn08895_c0)
   two disacharide linked murein units, tetrapeptide corsslinked tetrapeptide (A2pm->D-ala) (middle of chain) + H2O <=> two linked disacharide tetrapeptide murein units (uncrosslinked, middle of chain)  (cytosol)
   Genes: EOS16647.1

124. 14-methyl-3-hydroxy-hexa-decanoyl-ACP hydro-lyase (rxn05381_c0), EC 4.2.1.0
   14-methyl-3-hydroxy-hexa-decanoyl-ACP <=> 14-methyl-trans-hexa-dec-2-enoyl-ACP + H2O  (cytosol)
   Genes: EOS14293.1

125. 14-methyl-trans-hexa-dec-2-enoyl-ACP:NAD+ oxidoreductase (A-specific) (rxn05438_c0), EC 1.3.1.0
   NADH + H+ + 14-methyl-trans-hexa-dec-2-enoyl-ACP => 14-methyl-hexa-decanoyl-ACP + NAD  (cytosol)
   Genes: EOS11780.1

126. Acetyl-CoA:maltose O-acetyltransferase (rxn01133_c0), EC 2.3.1.79
   Acetyl-CoA + Maltose => Acetyl-maltose + CoA  (cytosol)
   Genes: EOS10221.1

127. aminopeptidase (rxn12643_c0), EC 3.4.13.18
   Ala-Leu + H2O => L-Leucine + L-Alanine  (cytosol)
   Genes: EOS14817.1 or EOS10223.1 or EOS11629.1 or EOS11629.1 or EOS15225.1 or EOS15226.1

128. isotetradecanoyl-lipoteichoic acid synthesis (n=24), linked, unsubstituted (rxn10294_c0), EC 2.7.8.12
   Diglucosyl-1,2 diisotetradecanoylglycerol + 24 CDPglycerol <=> Isotetradecanoyllipoteichoic acid (n=24), linked, unsubstituted + 24 CMP + 24 H+  (cytosol)
   Genes: EOS14906.1

129. isotetradecanoyl-lipoteichoic acid synthesis (n=24), linked, glucose substituted (rxn10303_c0), EC 2.4.1.52
   24 UDP-glucose + Isotetradecanoyllipoteichoic acid (n=24), linked, unsubstituted <=> Isotetradecanoyllipoteichoic acid (n=24), linked, glucose substituted + 24 UDP  (cytosol)
   Genes: EOS13064.1 or EOS12190.1

130. isotetradecanoyl-lipoteichoic acid synthesis (n=24), linked, N-acetylglucosamine substituted (rxn10312_c0), EC 2.7.8.-
   24 UDP-N-acetylglucosamine + Isotetradecanoyllipoteichoic acid (n=24), linked, unsubstituted <=> Isotetradecanoyllipoteichoic acid (n=24), linked, N-acetyl-D-glucosamine + 24 UDP  (cytosol)
   Genes: EOS08970.1 or EOS09571.1

131. 15-methyl-3-hydroxy-hexa-decanoyl-ACP hydro-lyase (rxn05406_c0), EC 4.2.1.0
   15-methyl-3-hydroxy-hexa-decanoyl-ACP <=> H2O + 15-methyl-trans-hexa-dec-2-enoyl-ACP  (cytosol)
   Genes: EOS14293.1

132. 15-methyl-trans-hexa-dec-2-enoyl-ACP:NAD+ oxidoreductase (A-specific) (rxn05444_c0), EC 1.3.1.0
   15-methyl-trans-hexa-dec-2-enoyl-ACP + NADH + H+ => 15-methyl-hexa-decanoyl-ACP + NAD  (cytosol)
   Genes: EOS11780.1

133. FACOAL170(anteiso) (rxn05251_c0), EC 6.2.1.3
   fa12 + ATP + CoA => fa12coa + PPi + AMP  (cytosol)
   Genes: EOS11345.1 or EOS12050.1 or EOS12482.1 or EOS12752.1 or EOS09452.1 or EOS12364.1

134. Protein biosynthesis (rxn13782_c0)
   => Protein biosynthesis  (cytosol)
   Genes: EOS13820.1 or EOS09609.1 or EOS14784.1 or EOS14787.1 or (EOS09079.1 and EOS13452.1 and EOS11219.1 and EOS12053.1 and EOS16460.1 and EOS14786.1 and EOS14799.1 and EOS09534.1 and EOS14814.1 and EOS14812.1 and EOS08800.1 and EOS14778.1 and EOS14809.1 and EOS12731.1 and EOS12727.1 and EOS14820.1 and EOS08801.1 and EOS12466.1 and EOS14803.1 and EOS09284.1 and EOS12730.1 and EOS14800.1 and EOS14795.1 and EOS08802.1 and EOS14796.1 and EOS13604.1 and EOS15132.1 and EOS16531.1 and EOS14806.1 and EOS14974.1 and EOS12052.1 and EOS09234.1 and EOS14798.1 and EOS14808.1 and EOS12398.1 and EOS14815.1 and EOS14237.1 and EOS14797.1 and EOS15097.1 and EOS10227.1 and EOS09356.1 and EOS14802.1 and EOS13393.1 and EOS14700.1 and EOS14805.1 and EOS11857.1 and EOS14785.1 and EOS14811.1 and EOS08811.1 and EOS14810.1 and EOS12054.1 and EOS14819.1 and EOS14793.1 and EOS10334.1 and EOS16873.1 and EOS14813.1 and EOS14824.1 and EOS14822.1 and EOS11337.1 and EOS08760.1 and EOS10226.1 and EOS14792.1 and EOS12009.1 and EOS14821.1 and EOS14801.1 and EOS09535.1 and EOS14804.1 and EOS09533.1 and EOS14807.1)

135. polyphosphate kinase (rxn09176_c0), EC 2.7.4.1
   ATP + Phosphate <=> ADP + PPi  (cytosol)
   Genes: EOS11644.1

136. dTDP-6-deoxy-L-mannose:NADP+ 4-oxidoreductase (rxn03269_c0), EC 1.1.1.133
   GDP-L-rhamnose + NADP <=> GDP-4-oxo-L-rhamnose + NADPH + H+  (cytosol)
   Genes: EOS14313.1

137. N-Acetyl-D-glucosamine(anhydrous)N-Acetylmuramyl-tripeptide amidase (rxn08073_c0)
   N-Acetyl-D-glucosamine(anhydrous)N-Acetylmuramyl-tripeptide + H2O <=> L-alanine-D-glutamate-meso-2,6-diaminoheptanedioate + N-Acetyl-D-glucosamine(anhydrous)N-Acetylmuramic acid  (cytosol)
   Genes: EOS13728.1 or EOS12039.1

138. anhydrous-N-Acetylmuramyl-tripeptide amidase (rxn08123_c0)
   1,6-anhydrous-N-Acetylmuramyl-tripeptide + H2O <=> 1,6-anhydrous-N-Acetylmuramate + L-alanine-D-glutamate-meso-2,6-diaminoheptanedioate  (cytosol)
   Genes: EOS13728.1 or EOS12039.1

139. anhydrous-N-Acetylmuramyl-tetrapeptide amidase (rxn08124_c0)
   1,6-anhydrous-N-Acetylmuramyl-tetrapeptide + H2O <=> L-alanine-D-glutamate-meso-2,6-diaminoheptanedioate-D-alanine + 1,6-anhydrous-N-Acetylmuramate  (cytosol)
   Genes: EOS13728.1 or EOS12039.1

140. N-Acetyl-D-glucosamine(anhydrous)N-Acetylmuramyl-tetrapeptide amidase (rxn08076_c0)
   N-Acetyl-D-glucosamine(anhydrous)N-Acetylmuramyl-tetrapeptide + H2O <=> L-alanine-D-glutamate-meso-2,6-diaminoheptanedioate-D-alanine + N-Acetyl-D-glucosamine(anhydrous)N-Acetylmuramic acid  (cytosol)
   Genes: EOS13728.1 or EOS12039.1

141. isohexadecanoyl-Diacylglycerol kinase (rxn10258_c0), EC 2.7.1.107
   1,2-Diisohexadecanoyl-sn-glycerol + ATP => ADP + 1,2-diisohexadecanoyl-sn-glycerol 3-phosphate  (cytosol)
   Genes: EOS11848.1

142. isohexadecanoyl-phosphatidate cytidylyltransferase (rxn10225_c0), EC 2.7.7.41
   1,2-diisohexadecanoyl-sn-glycerol 3-phosphate + CTP => PPi + H+ + CDP-1,2-diisohexadecanoylglycerol  (cytosol)
   Genes: EOS09346.1

143. diacylglycerol kinase (n-C18:0) (rxn08299_c0), EC 2.7.1.107
   1,2-Diacyl-sn-glycerol dioctadecanoyl + ATP => ADP + 1,2-dioctadecanoyl-sn-glycerol 3-phosphate  (cytosol)
   Genes: EOS11848.1

144. CDP-diacylglycerol synthetase (n-C18:0) (rxn08311_c0), EC 2.7.7.41
   1,2-dioctadecanoyl-sn-glycerol 3-phosphate + CTP => CDP-1,2-dioctadecanoylglycerol + PPi + H+  (cytosol)
   Genes: EOS09346.1

145. Adenosine 3',5'-bisphosphate 3'-phosphohydrolase (rxn00137_c0), EC 3.1.3.7
   Adenosine 3-5-bisphosphate + H2O => Phosphate + AMP  (cytosol)
   Genes: EOS09244.1

146. NADH:hydrogen-peroxide oxidoreductase (rxn00066_c0), EC 1.11.1.1
   NADH + H2O2 + H+ => 2 H2O + NAD  (cytosol)
   Genes: EOS11320.1

147. fatty-acid--CoA ligase (hexadecenoate), peroxisomal (rxn09450_c0)
   ATP + CoA + hexadecenoate => Hexadecenoyl-CoA + PPi + AMP  (cytosol)
   Genes: EOS11345.1 or EOS12050.1 or EOS12482.1 or EOS12752.1 or EOS09452.1 or EOS12364.1

148. 1-Deoxy-D-xylulose kinase (rxn08380_c0), EC 2.7.1.-
   1-Deoxy-D-xylulose + ATP => ADP + H+ + 1-deoxy-D-xylulose5-phosphate  (cytosol)
   Genes: EOS12207.1

149. 1-octadec-7-enoyl-sn-glycerol 3-phosphate O-acyltransferase (n-C18:1) (rxn08089_c0), EC 2.3.1.51
   Octadecenoyl-ACP + 1-octadec-11-enoyl-sn-glycerol 3-phosphate + H+ => ACP + 1,2-dioctadec-11-enoyl-sn-glycerol 3-phosphate  (cytosol)
   Genes: EOS11989.1

150. isoheptadecanoyl-Diacylglycerol kinase (rxn10253_c0), EC 2.7.1.107
   1,2-Diisoheptadecanoyl-sn-glycerol + ATP <=> 1,2-diisoheptadecanoyl-sn-glycerol 3-phosphate + ADP  (cytosol)
   Genes: EOS11848.1

151. isoheptadecanoyl-phosphatidate cytidylyltransferase (rxn10220_c0), EC 2.7.7.41
   CTP + 1,2-diisoheptadecanoyl-sn-glycerol 3-phosphate => PPi + H+ + CDP-1,2-diisoheptadecanoylglycerol  (cytosol)
   Genes: EOS09346.1

152. 3-hydroxyacyl-[acyl-carrier-protein] dehydratase (n-C18:0) (rxn07979_c0), EC 4.2.1.61
   R-3-Hydroxyoctadecanoyl-acyl-carrierprotein- <=> trans-octadec-2-enoyl-[acyl-carrier protein] + H2O  (cytosol)
   Genes: EOS14293.1

153. enoyl-[acyl-carrier-protein] reductase (NADH) (n-C18:0) (rxn08396_c0), EC 1.3.1.9
   NADH + H+ + trans-octadec-2-enoyl-[acyl-carrier protein] <=> Octadecanoyl-ACP + NAD  (cytosol)
   Genes: EOS11780.1

154. 10-methyl-3-hydroxy-dodecanoyl-ACP hydro-lyase (rxn05373_c0), EC 4.2.1.0
   10-methyl-3-hydroxy-dodecanoyl-ACP <=> 10-methyl-trans-dodec-2-enoyl-ACP + H2O  (cytosol)
   Genes: EOS14293.1

155. 10-methyl-trans-dodec-2-enoyl-ACP:NAD+ oxidoreductase (A-specific) (rxn05436_c0), EC 1.3.1.0
   NADH + H+ + 10-methyl-trans-dodec-2-enoyl-ACP => 10-methyl-dodecanoyl-ACP + NAD  (cytosol)
   Genes: EOS11780.1

156. 3-Oxooctodecanoyl-ACP:malonyl-[acyl-carrier-protein] C-acyltransferase (decarboxylating) (rxn05460_c0), EC 2.3.1.0
   hexadecanoyl-acp + Malonyl-acyl-carrierprotein- => CO2 + ACP + 3-Oxooctodecanoyl-ACP  (cytosol)
   Genes: EOS16464.1 or EOS16494.1 or EOS16472.1 or EOS16470.1

157. 3-Hydroxyoctodecanoyl-ACP:NADP+ oxidoreductase (rxn05461_c0), EC 1.1.1.0
   3-Oxooctodecanoyl-ACP + NADPH + H+ <=> 3-Hydroxyoctodecanoyl-ACP + NADP  (cytosol)
   Genes: EOS10359.1 or EOS09225.1 or EOS14835.1

158. trans-Octodec-2-enoyl-ACP hydro-lyase (rxn05462_c0), EC 4.2.1.0
   3-Hydroxyoctodecanoyl-ACP <=> trans-Octodec-2-enoyl-ACP + H2O  (cytosol)
   Genes: EOS14293.1

159. anteisopentadecanoyl-Diacylglycerol kinase (rxn10257_c0), EC 2.7.1.107
   1,2-Dianteisopentadecanoyl-sn-glycerol + ATP <=> ADP + 1,2-dianteisopentadecanoyl-sn-glycerol 3-phosphate  (cytosol)
   Genes: EOS11848.1

160. anteisopentadecanoyl-phosphatidate cytidylyltransferase (rxn10224_c0), EC 2.7.7.41
   1,2-dianteisopentadecanoyl-sn-glycerol 3-phosphate + CTP => PPi + H+ + CDP-1,2-dianteisopentadecanoylglycerol  (cytosol)
   Genes: EOS09346.1

161. anteisopentadecanoyl-lipoteichoic acid synthesis (n=24), linked, unsubstituted (rxn10296_c0), EC 2.7.8.12
   Diglucosyl-1,2 dianteisopentadecanoylglycerol + 24 CDPglycerol <=> 24 CMP + 24 H+ + Anteisopentadecanoyllipoteichoic acid (n=24), linked, unsubstituted  (cytosol)
   Genes: EOS14906.1

162. anteisopentadecanoyl-lipoteichoic acid synthesis (n=24), linked, N-acetylglucosamine substituted (rxn10314_c0), EC 2.7.8.-
   Anteisopentadecanoyllipoteichoic acid (n=24), linked, unsubstituted + 24 UDP-N-acetylglucosamine <=> Anteisopentadecanoyllipoteichoic acid (n=24), linked, N-acetyl-D-glucosamine + 24 UDP  (cytosol)
   Genes: EOS08970.1 or EOS09571.1

163. anteisoheptadecanoyl-lipoteichoic acid synthesis (n=24), linked, unsubstituted (rxn10293_c0), EC 2.7.8.12
   Diglucosyl-1,2 dianteisoheptadecanoylglycerol + 24 CDPglycerol <=> Anteisoheptadecanoyllipoteichoic acid (n=24), linked, unsubstituted + 24 CMP + 24 H+  (cytosol)
   Genes: EOS14906.1

164. FACOAL140(ISO) (rxn05247_c0), EC 6.2.1.3
   fa1 + ATP + CoA => fa1coa + PPi + AMP  (cytosol)
   Genes: EOS11345.1 or EOS12050.1 or EOS12482.1 or EOS12752.1 or EOS09452.1 or EOS12364.1

165. 9-methyl-trans-dec-2-enoyl-ACP:NAD+ oxidoreductase (A-specific) (rxn05441_c0), EC 1.3.1.0
   9-methyl-trans-dec-2-enoyl-ACP + NADH + H+ => 9-methyl-decanoyl-ACP + NAD  (cytosol)
   Genes: EOS11780.1

166. 4-methyl-trans-pent-2-enoyl-ACP:NAD+ oxidoreductase (A-specific) (rxn05445_c0), EC 1.3.1.0
   4-methyl-trans-pent-2-enoyl-ACP + NADH + H+ => 4-methyl-pentanoyl-ACP + NAD  (cytosol)
   Genes: EOS11780.1

167. 12-methyl-trans-tridec-2-enoyl-ACP:NAD+ oxidoreductase (A-specific) (rxn05449_c0), EC 1.3.1.0
   12-methyl-trans-tridec-2-enoyl-ACP + NADH + H+ => 12-methyl-tridecanoyl-ACP + NAD  (cytosol)
   Genes: EOS11780.1

168. Glycerone phosphate phosphohydrolase (alkaline optimum) (rxn00743_c0), EC 3.1.3.1, 3.1.3.2
   H2O + Glycerone-phosphate => Phosphate + Glycerone  (cytosol)
   Genes: EOS11353.1 or EOS08765.1 or EOS13590.1

169. FACOAL170(ISO) (rxn05252_c0), EC 6.2.1.3
   fa11 + ATP + CoA => fa11coa + PPi + AMP  (cytosol)
   Genes: EOS11345.1 or EOS12050.1 or EOS12482.1 or EOS12752.1 or EOS09452.1 or EOS12364.1

170. isopentadecanoyl-lipoteichoic acid synthesis (n=24), linked, unsubstituted (rxn10295_c0), EC 2.7.8.12
   Diglucosyl-1,2 diisopentadecanoylglycerol + 24 CDPglycerol <=> 24 CMP + 24 H+ + Isopentadecanoyllipoteichoic acid (n=24), linked, unsubstituted  (cytosol)
   Genes: EOS14906.1

171. isopentadecanoyl-lipoteichoic acid synthesis (n=24), linked, N-acetylglucosamine substituted (rxn10313_c0), EC 2.7.8.-
   Isopentadecanoyllipoteichoic acid (n=24), linked, unsubstituted + 24 UDP-N-acetylglucosamine <=> Isopentadecanoyllipoteichoic acid (n=24), linked, N-acetyl-D-glucosamine + 24 UDP  (cytosol)
   Genes: EOS08970.1 or EOS09571.1

172. 4-methyl-3-hydroxy-hexanoyl-ACP hydro-lyase (rxn05361_c0), EC 4.2.1.0
   4-methyl-3-hydroxy-hexanoyl-ACP <=> 4-methyl-trans-hex-2-enoyl-ACP + H2O  (cytosol)
   Genes: EOS14293.1

173. 4-methyl-trans-hex-2-enoyl-ACP:NAD+ oxidoreductase (A-specific) (rxn05433_c0), EC 1.3.1.0
   NADH + H+ + 4-methyl-trans-hex-2-enoyl-ACP => 4-methyl-hexanoyl-ACP + NAD  (cytosol)
   Genes: EOS11780.1

174. FACOAL150(ISO) (rxn05249_c0), EC 6.2.1.3
   fa3 + ATP + CoA => fa3coa + PPi + AMP  (cytosol)
   Genes: EOS11345.1 or EOS12050.1 or EOS12482.1 or EOS12752.1 or EOS09452.1 or EOS12364.1

175. Dihydrolipoamide:NAD+ oxidoreductase (rxn01241_c0), EC 1.8.1.4
   Dihydrolipoamide + NAD <=> Lipoamide + NADH + H+  (cytosol)
   Genes: EOS16648.1 or EOS08897.1

176. murein D,D-endopeptidase (murein4px4px4p) (periplasm) (rxn08898_c0)
   three disacharide linked murein units (tetrapeptide crosslinked tetrapeptide (A2pm->D-ala) & tetrapeptide corsslinked tetrapeptide (A2pm->D-ala)) (middle of chain) + H2O <=> three disacharide linked murein units (tetrapeptide crosslinked tetrapeptide (A2pm->D-ala), one uncrosslinked tetrapaptide) (middle of chain)  (cytosol)
   Genes: EOS16647.1

177. diacylglycerol kinase (n-C12:0) (rxn08294_c0), EC 2.7.1.107
   1,2-Diacyl-sn-glycerol didodecanoyl + ATP => ADP + 1,2-didodecanoyl-sn-glycerol 3-phosphate  (cytosol)
   Genes: EOS11848.1

178. CDP-diacylglycerol synthetase (n-C12:0) (rxn08306_c0), EC 2.7.7.41
   1,2-didodecanoyl-sn-glycerol 3-phosphate + CTP => CDP-1,2-didodecanoylglycerol + PPi + H+  (cytosol)
   Genes: EOS09346.1

179. 8-methyl-trans-non-2-enoyl-ACP:NAD+ oxidoreductase (A-specific) (rxn05447_c0), EC 1.3.1.0
   8-methyl-trans-non-2-enoyl-ACP + NADH + H+ => 8-methyl-nonanoyl-ACP + NAD  (cytosol)
   Genes: EOS11780.1

180. myristoyl-lipoteichoic acid synthesis (n=24), linked, unsubstituted (rxn10290_c0), EC 2.7.8.12
   Diglucosyl-1,2 dimyristoylglycerol + 24 CDPglycerol <=> 24 CMP + 24 H+ + Myristoyllipoteichoic acid (n=24), linked, unsubstituted  (cytosol)
   Genes: EOS14906.1

181. myristoyl-lipoteichoic acid synthesis (n=24), linked, glucose substituted (rxn10299_c0), EC 2.4.1.52
   Myristoyllipoteichoic acid (n=24), linked, unsubstituted + 24 UDP-glucose <=> Myristoyllipoteichoic acid (n=24), linked, glucose substituted + 24 UDP  (cytosol)
   Genes: EOS13064.1 or EOS12190.1

182. myristoyl-lipoteichoic acid synthesis (n=24), linked, N-acetylglucosamine substituted (rxn10308_c0), EC 2.7.8.-
   24 UDP-N-acetylglucosamine + Myristoyllipoteichoic acid (n=24), linked, unsubstituted <=> Myristoyllipoteichoic acid (n=24), linked, N-acetyl-D-glucosamine + 24 UDP  (cytosol)
   Genes: EOS08970.1 or EOS09571.1

183. Undecaprenyl-diphospho-N-acetylmuramoyl-(N-acetylglucosamine)- (rxn03409_c0), EC 6.3.1.2
   ATP + NH3 + Undecaprenyl-diphospho-N-acetylmuramoyl--N-acetylglucosamine-L-ala-D-glu-meso-2-6-diaminopimeloyl-D-ala-D-ala => Undecaprenyl-diphospho-N-acetylmuramoyl-(N-acetylglucosamine)-L-alanyl-D-glutaminyl-meso-2,6-diaminopimeloyl-D-alanyl-D-alanine + ADP + Phosphate + H+  (cytosol)
   Genes: EOS10365.1

184. CDP-glycerol:poly(glycerophosphate) glycerophosphotransferase (rxn10192_c0), EC 2.7.8.12
   45 CDPglycerol + N-Acetyl-beta-D-mannosaminyl-1,4-N-acetyl-D- glucosaminyldiphosphoundecaprenol <=> 45 CMP + 45 H+ + Prenol-45n teichoic acid  (cytosol)
   Genes: EOS14906.1

185. Poly(glycerol-phosphate) alpha-glucosyltransferase (rxn10193_c0), EC 2.4.1.52
   Prenol-45n teichoic acid + 45 UDP-glucose <=> Prenol-45n teichoic acid-glucose substituted + 45 UDP  (cytosol)
   Genes: EOS13064.1 or EOS12190.1

186. 3-hydroxyacyl-[acyl-carrier-protein] dehydratase (n-C14:1) (rxn07977_c0), EC 4.2.1.61
   (R)-3-hydroxy-cis-myristol-7-eoyl-[acyl-carrier protein] <=> trans-3-cis-7-myristoleoyl-[acyl-carrier protein] + H2O  (cytosol)
   Genes: EOS14293.1

187. palmitoyl-lipoteichoic acid synthesis (n=24), linked, unsubstituted (rxn10289_c0), EC 2.7.8.12
   Diglucosyl-1,2 dipalmitoylglycerol + 24 CDPglycerol <=> 24 CMP + 24 H+ + Palmitoyllipoteichoic acid (n=24), linked, unsubstituted  (cytosol)
   Genes: EOS14906.1

188. palmitoyl-lipoteichoic acid synthesis (n=24), linked, glucose substituted (rxn10298_c0), EC 2.4.1.52
   24 UDP-glucose + Palmitoyllipoteichoic acid (n=24), linked, unsubstituted <=> 24 UDP + Palmitoyllipoteichoic acid (n=24), linked, glucose substituted  (cytosol)
   Genes: EOS13064.1 or EOS12190.1

189. palmitoyl-lipoteichoic acid synthesis (n=24), linked, N-acetylglucosamine substituted (rxn10307_c0), EC 2.7.8.-
   24 UDP-N-acetylglucosamine + Palmitoyllipoteichoic acid (n=24), linked, unsubstituted <=> Palmitoyllipoteichoic acid (n=24), linked, N-acetyl-D-glucosamine + 24 UDP  (cytosol)
   Genes: EOS08970.1 or EOS09571.1

190. Acetamide amidohydrolase (rxn00231_c0), EC 3.5.1.4
   Acetamide + H2O => NH3 + Acetate  (cytosol)
   Genes: EOS12469.1 or EOS11949.1

191. protein-dithiol:NADP+ oxidoreductase (rxn06526_c0), EC 1.8.1.8
   Protein dithiol + NADP <=> Protein disulfide + NADPH + H+  (cytosol)
   Genes: EOS08881.1

192. Cystathionine L-homocysteine-lyase (deaminating) (rxn00950_c0), EC 4.4.1.8
   Cystathionine + H2O => NH3 + Pyruvate + Homocysteine  (cytosol)
   Genes: EOS08853.1 or EOS11746.1

193. UTP:pyruvate 2-O-phosphotransferase (rxn00460_c0), EC 2.7.1.40
   UTP + Pyruvate => UDP + Phosphoenolpyruvate + H+  (cytosol)
   Genes: EOS11287.1

194. pyruvate ferredoxin oxidoreductase (rxn05938_c0), EC 1.2.7.1
   Reducedferredoxin + CO2 + Acetyl-CoA + H+ <=> Oxidizedferredoxin + CoA + Pyruvate  (cytosol)
   Genes: EOS09506.1

195. CTP:pyruvate 2-O-phosphotransferase (rxn00411_c0), EC 2.7.1.40
   Pyruvate + CTP => Phosphoenolpyruvate + H+ + CDP  (cytosol)
   Genes: EOS11287.1

196. 2-Acetolactate pyruvate-lyase (carboxylating) (rxn02185_c0), EC 2.2.1.6
   Pyruvate + 2-Hydroxyethyl-ThPP => TPP + ALCTT  (cytosol)

197. (S)-2-Aceto-2-hydroxybutanoate pyruvate-lyase (carboxylating) (rxn03194_c0), EC 2.2.1.6
   2-Oxobutyrate + 2-Hydroxyethyl-ThPP <=> TPP + 2-Aceto-2-hydroxybutanoate  (cytosol)
   Genes: EOS13576.1 and EOS13575.1

198. 2-Acetolactate methylmutase (rxn02187_c0), EC 5.4.99.3
   ALCTT => 2-Oxo-3-hydroxyisovalerate  (cytosol)

199. pyruvate carboxylase (rxn11274_c0)
   H2O + ATP + CO2 + Pyruvate => ADP + Phosphate + Oxaloacetate + 2 H+  (cytosol)

200. 3-(indol-3-yl)pyruvate:ferredoxin oxidoreductase (decarboxylating,CoA-indole-acetylating) (rxn07193_c0), EC 1.2.7.8
   Indolepyruvate + CoA + Oxidizedferredoxin <=> S-2-(Indol-3-yl)acetyl-CoA + CO2 + Reducedferredoxin  (cytosol)
   Genes: EOS11947.1 or EOS11948.1

201. 4-amino-2-methyl-5-phosphomethylpyrimidine synthetase (rxn08131_c0)
   H2O + NAD + AIR <=> NADH + 2 Formate + 4 H+ + 4-Amino-5-phosphomethyl-2-methylpyrimidine  (cytosol)
   Genes: EOS10372.1

202. isotetradecanoyl-Diacylglycerol kinase (rxn10255_c0), EC 2.7.1.107
   1,2-Diisotetradecanoyl-sn-glycerol + ATP <=> ADP + 1,2-diisotetradecanoyl-sn-glycerol 3-phosphate  (cytosol)
   Genes: EOS11848.1

203. isotetradecanoyl-phosphatidate cytidylyltransferase (rxn10222_c0), EC 2.7.7.41
   1,2-diisotetradecanoyl-sn-glycerol 3-phosphate + CTP => PPi + H+ + CDP-1,2-diisotetradecanoylglycerol  (cytosol)
   Genes: EOS09346.1

204. polyphosphate kinase (rxn00104_c0), EC 2.7.4.1
   ATP + PPi + H+ <=> ADP + Triphosphate  (cytosol)
   Genes: EOS11644.1

205. adenylate kinase (Inorganic triphosphate) (rxn10052_c0)
   AMP + Triphosphate <=> ADP + PPi  (cytosol)
   Genes: EOS08746.1

206. rxn42230_c0, EC 2.5.1.17
   Reduced-Flavoproteins + 2 Cbi(II) + 2 ATP <=> Oxidized-Flavoproteins + 3 H+ + 2 Triphosphate + 2 Adenosyl cobinamide  (cytosol)
   Genes: EOS12418.1 or EOS11330.1 or EOS08112.1 or EOS12418.1

207. fatty-acid--CoA ligase (octadecenoate) (rxn09448_c0)
   octadecenoate + ATP + CoA => Octadecenoyl-CoA + PPi + AMP  (cytosol)
   Genes: EOS11345.1 or EOS12050.1 or EOS12482.1 or EOS12752.1 or EOS09452.1 or EOS12364.1

208. Nucleoside triphosphate pyrophosphorylase (dttp) (rxn09014_c0), EC 3.6.1.-
   H2O + TTP => PPi + 2 H+ + dTMP  (cytosol)
   Genes: EOS13605.1

209. diacylglycerol kinase (n-C14:0) (rxn08295_c0), EC 2.7.1.107
   1,2-Diacyl-sn-glycerol ditetradecanoyl + ATP => ADP + 1,2-ditetradecanoyl-sn-glycerol 3-phosphate  (cytosol)
   Genes: EOS11848.1

210. 4-(phosphonooxy)threonine:NAD oxidoreductase (rxn11663_c0), EC 1.1.1.262
   NAD + 4-(Phosphonooxy)-threonine => NADH + CO2 + 3-Amino-2-oxopropyl phosphate  (cytosol)
   Genes: EOS13622.1

211. diacylglycerol kinase (n-C16:1) (rxn08298_c0), EC 2.7.1.107
   1,2-Diacyl-sn-glycerol dihexadec-9-enoyl + ATP => ADP + 1,2-dihexadec-9-enoyl-sn-glycerol 3-phosphate  (cytosol)
   Genes: EOS11848.1

212. CDP-diacylglycerol synthetase (n-C16:1) (rxn08310_c0), EC 2.7.7.41
   1,2-dihexadec-9-enoyl-sn-glycerol 3-phosphate + CTP => PPi + H+ + CDP-1,2-dihexadec-9-enoylglycerol  (cytosol)
   Genes: EOS09346.1

213. rxn04132 (rxn04132_c0)
   5-Hydroxyisourate + H2O => CO2 + H+ + (R)-Allantoin  (cytosol)

214. rxn04133 (rxn04133_c0)
   H2O + 5-Hydroxyisourate => Allantoin + CO2 + H+  (cytosol)

215. RXN-13329 (rxn23589_c0)
   NH3 + Glyoxalate => H2O + Iminoglycine  (cytosol)

216. rxn12008 (rxn12008_c0), EC 2.5.1.-
   all-trans-Heptaprenyl diphosphate + Isopentenyldiphosphate => PPi + H+ + Farnesylfarnesylgeraniol  (cytosol)

217. LPS heptose kinase I (LPS core synthesis) (rxn08708_c0)
   heptosyl-heptosyl-kdo2-lipidA + ATP => phospho-heptosyl-heptosyl-kdo2-lipidA + ADP + 4 H+  (cytosol)

218. heptosyltransferase III (LPS core synthesis) (rxn08712_c0)
   ADP-L-glycero-D-manno-heptose + phospho-heptosyl-heptosyl-kdo2-lipidA => ADP + heptosyl-phospho-heptosyl-heptosyl-kdo2-lipidA  (cytosol)

219. LPS heptose kinase II (LPS core synthesis) (rxn08709_c0)
   heptosyl-phospho-heptosyl-heptosyl-kdo2-lipidA + ATP => phospho-heptosyl-phospho-heptosyl-heptosyl-kdo2-lipidA + ADP + H+  (cytosol)

220. 3-deoxy-D-manno-octulosonic acid transferase III (LPS core biosynthesis) (rxn08954_c0)
   CMP-KDO + phospho-heptosyl-phospho-heptosyl-heptosyl-kdo2-lipidA => CMP + H+ + kdo-phospho-heptosyl-phospho-heptosyl-heptosyl-kdo2-lipidA  (cytosol)

221. rhamnosyltransferase I (LPS core biosynthesis) (rxn09225_c0)
   kdo-phospho-heptosyl-phospho-heptosyl-heptosyl-kdo2-lipidA + 4 H+ + dTDP-rhamnose => inner core oligosaccharide lipid A + dTDP  (cytosol)

222. glucosyltransferase I (LPS core synthesis) (rxn08618_c0)
   UDP-glucose + inner core oligosaccharide lipid A => UDP + 4 H+ + glucosyl-inner core oligosaccharide lipid A  (cytosol)

223. galactosyltransferase I (LPS core synthesis) (rxn08583_c0)
   glucosyl-inner core oligosaccharide lipid A + UDP-glucose => galactosyl-glucosyl-inner core oligosaccharide lipid A + UDP  (cytosol)

224. glucosyltransferase II (LPS core synthesis) (rxn08619_c0)
   UDP-glucose + galactosyl-glucosyl-inner core oligosaccharide lipid A => UDP + glucosyl-galactosyl-glucosyl-inner core oligosaccharide lipid A  (cytosol)

225. glucosyltransferase III (LPS core synthesis) (rxn08620_c0)
   glucosyl-galactosyl-glucosyl-inner core oligosaccharide lipid A + UDP-glucose => UDP + glucosyl-glucosyl-galactosyl-glucosyl-inner core oligosaccharide lipid A  (cytosol)

226. heptosyltransferase IV (LPS core synthesis) (rxn08713_c0)
   glucosyl-glucosyl-galactosyl-glucosyl-inner core oligosaccharide lipid A + ADP-L-glycero-D-manno-heptose => ADP + core oligosaccharide lipid A  (cytosol)

227. riboflavin synthase alpha chain (rxn11279_c0)
   5-Amino-6--5-phosphoribitylaminouracil + 4--1-D-Ribitylamino-5-aminouracil => Phosphate + 2 6-7-Dimethyl-8--1-D-ribityllumazine  (cytosol)

228. 3-oxoacyl-[acyl-carrier-protein] reductase (rxn12940_c0)
   NADPH + H+ + 3-oxooctanoyl-acp => 3-hydroxyoctanoyl-acp + NADP  (cytosol)

229. 3-hydroxyacyl-[acyl-carrier-protein] dehydrase (rxn12929_c0)
   3-hydroxyoctanoyl-acp => H2O + (2E)-Octenoyl-[acp]  (cytosol)

230. 3-oxoacyl-[acyl-carrier-protein] reductase (rxn12939_c0)
   NADPH + H+ + 3-Oxohexanoyl-[acp] => 3-hydroxyhexanoyl-acp + NADP  (cytosol)

231. 3-hydroxyacyl-[acyl-carrier-protein] dehydrase (rxn12928_c0)
   3-hydroxyhexanoyl-acp => H2O + (2E)-Hexenoyl-[acp]  (cytosol)

232. 3-oxoacyl-[acyl-carrier-protein] reductase (rxn12943_c0)
   NADPH + H+ + 3-oxotetradecanoyl-acp => 3-hydroxytetradecanoyl-acp + NADP  (cytosol)

233. 3-hydroxyacyl-[acyl-carrier-protein] dehydrase (rxn12934_c0)
   3-hydroxytetradecanoyl-acp => H2O + (2E)-Tetradecenoyl-[acp]  (cytosol)

234. 3-oxoacyl-[acyl-carrier-protein] reductase (rxn12942_c0)
   NADPH + H+ + 3-oxododecanoyl-acp => NADP + 3-hydroxydodecanoyl-acp  (cytosol)

235. 3-hydroxyacyl-[acyl-carrier-protein] dehydrase (rxn12932_c0)
   3-hydroxydodecanoyl-acp => H2O + (2E)-Dodecenoyl-[acp]  (cytosol)

236. 3-oxoacyl-[acyl-carrier-protein] reductase (rxn12941_c0)
   NADPH + H+ + 3-oxodecanoyl-acp => NADP + 3-hydroxydecanoyl-acp  (cytosol)

237. 3-hydroxyacyl-[acyl-carrier-protein] dehydrase (rxn12930_c0)
   3-hydroxydecanoyl-acp => H2O + (2E)-Decenoyl-[acp]  (cytosol)

238. CYSTATHIONASE-RXN (rxn19346_c0)
   H2O + (2R)-2-azaniumyl-4-{[(2R)-2-azaniumyl-2-carboxylatoethyl]sulfanyl}butanoate => L-Cysteine + L-Homoserine  (cytosol)

239. RXN-7678 (rxn30917_c0)
   NADP + Chlorophyll b => NADPH + O2 + 7(1)-Hydroxychlorophyll a  (cytosol)

240. rxn47493_c0
   NH3 + phosphoribulosylformimino-AICAR-phosphate => H2O + H+ + D-erythro-imidazol-glycerol-phosphate + AICAR  (cytosol)

241. biotin-carboxyl-carrier-protein:carbon-dioxide ligase (ADP-forming) (rxn06672_c0), EC 6.3.4.14
   H2CO3 + Holo-[carboxylase] + ATP => Carboxybiotin-carboxyl-carrier protein + ADP + Phosphate + H+  (cytosol)
   Genes: EOS14768.1 and EOS14767.1

242. Acetyl-CoA:carbon-dioxide ligase (ADP-forming) (rxn06673_c0), EC 6.4.1.2
   Acetyl-CoA + Carboxybiotin-carboxyl-carrier protein => Malonyl-CoA + Holo-[carboxylase]  (cytosol)
   Genes: EOS14769.1 and EOS14769.1

243. quinone reductase (rxn08976_c0), EC 1.6.5.2, 1.6.5.3
   2-Demethylmenaquinone 8 + NADH + H+ => NAD + 2-Demethylmenaquinol 8  (cytosol)
   Genes: EOS12365.1 or EOS11816.1

244. fumarate reductase (rxn08528_c0), EC 1.3.99.1
   Fumarate + 2-Demethylmenaquinol 8 => Succinate + 2-Demethylmenaquinone 8  (cytosol)